Inorganic Ion Transport and Metabolism in Corynebacterium casei LMG S 19264
Subsystem of EMBL GEMs Corynebacterium casei LMG S 19264, a genome-scale metabolic model of Corynebacterium casei LMG S 19264. It holds 39 reactions and 19 genes.
The model file names no subsystems; reactions are grouped by the subsystem or pathway that their identifiers have in BiGG, VMH, KEGG or MetaCyc, so a group may be only a fragment of its pathway.

1. Calcium (Ca+2) transport out via proton antiport (periplasm) (CA2t3pp)
   Calcium [cytosol] + H+ [periplasm] -> H+ [cytosol] + Calcium [periplasm]
   Genes: WP_025386864.1

2. Calcium / sodium antiporter (1:1) (CAt6pp)
   Calcium [cytosol] + Sodium [periplasm] <-> Sodium [cytosol] + Calcium [periplasm]

3. Fe-enterobactin transport via ABC system (periplasm) (FEENTERabcpp), EC 3.6.3.34
   ATP [cytosol] + H2O [cytosol] + Fe-enterobactin [periplasm] -> ADP [cytosol] + Fe-enterobactin [cytosol] + H+ [cytosol] + Phosphate [cytosol]
   Genes: (WP_006821867.1 and WP_006822138.1 and WP_025387957.1 and WP_081466602.1) or (WP_006822137.1 and WP_006822138.1 and WP_025387957.1 and WP_081466602.1)

4. Fe-enterobactin reduction (Fe(III)-unloading) (FEENTERR1)
   FADH2 + 2 Fe-enterobactin -> 2 Enterochelin + FAD + 2 Fe2+ + 2 H+  (cytosol)

5. Iron (Fe+2) transport out via proton antiport (periplasm) (FE2t3pp)
   Fe2+ [cytosol] + H+ [periplasm] -> H+ [cytosol] + Fe2+ [periplasm]
   Genes: WP_025387644.1

6. Iron (II) transport via ABC system (periplasm) (FE2abcpp)
   ATP [cytosol] + H2O [cytosol] + Fe2+ [periplasm] -> ADP [cytosol] + Fe2+ [cytosol] + H+ [cytosol] + Phosphate [cytosol]
   Genes: WP_025387071.1 or WP_025387996.1

7. Iron (+2) transport in via permease (no H+) (FE2tpp)
   Fe2+ [periplasm] -> Fe2+ [cytosol]
   Genes: WP_006822876.1

8. Ferroxidase (FEROpp), EC 1.16.3.1
   4 Fe2+ + 4 H+ + O2 -> 4 Fe3+ + 2 H2O  (periplasm)

9. Enterochelin transport (secretion periplasm) (FEENTERtex)
   Enterochelin [periplasm] + H+ [periplasm] -> H+ [cytosol] + Enterochelin [extracellular space]
   Genes: WP_025388112.1

10. Mercury (Hg+2) ABC transporter (periplasm) (HG2abcpp)
   ATP [cytosol] + H2O [cytosol] + Hg2+ [cytosol] -> ADP [cytosol] + H+ [cytosol] + Phosphate [cytosol] + Hg2+ [periplasm]
   Genes: WP_025388356.1

11. Mercury (Hg+2) transport out via proton antiport (periplasm) (HG2t3pp)
   Hg2+ [cytosol] + H+ [periplasm] -> H+ [cytosol] + Hg2+ [periplasm]
   Genes: WP_025387644.1

12. Magnesium (Mg+2) ABC transporter (ubtake, periplasm) (MG2uabcpp), EC 3.6.3.2
   ATP [cytosol] + H2O [cytosol] + Magnesium [periplasm] -> ADP [cytosol] + H+ [cytosol] + Magnesium [cytosol] + Phosphate [cytosol]
   Genes: WP_006821618.1

13. Molybdate transport via ABC system (periplasm) (MOBDabcpp), EC 3.6.3.29
   ATP [cytosol] + H2O [cytosol] + Molybdate [periplasm] -> ADP [cytosol] + H+ [cytosol] + Molybdate [cytosol] + Phosphate [cytosol]
   Genes: WP_025387731.1 and WP_081748481.1

14. Sodium transport out via proton antiport (cytoplasm to periplasm) (NAt3pp)
   Sodium [cytosol] + H+ [periplasm] -> H+ [cytosol] + Sodium [periplasm]
   Genes: WP_025386864.1

15. Ammonia reversible transport (periplasm) (NH4tpp)
   Ammonium [periplasm] <-> Ammonium [cytosol]
   Genes: none (spontaneous)

16. Nickle (Ni+2) ABC transporter (periplasm) (NI2abcpp), EC 3.6.3.24
   ATP [cytosol] + H2O [cytosol] + Nickel [cytosol] -> ADP [cytosol] + H+ [cytosol] + Phosphate [cytosol] + Nickel [periplasm]
   Genes: WP_025388356.1

17. Nickle (Ni+2) transport out via proton antiport (periplasm) (NI2t3pp)
   Nickel [cytosol] + H+ [periplasm] -> H+ [cytosol] + Nickel [periplasm]
   Genes: WP_025387370.1 or WP_025387644.1

18. O2 transport via diffusion (periplasm) (O2tpp)
   O2 [periplasm] <-> O2 [cytosol]
   Genes: none (spontaneous)

19. Phosphate reversible transport via symport (periplasm) (PIt2rpp)
   H+ [periplasm] + Phosphate [periplasm] <-> H+ [cytosol] + Phosphate [cytosol]

20. Salmochelin S4 Fe III transport via ABC system periplasm (SALCHS4FEabcpp)
   ATP [cytosol] + H2O [cytosol] + Salmochelin-S4-Fe-III [periplasm] -> ADP [cytosol] + H+ [cytosol] + Phosphate [cytosol] + Salmochelin-S4-Fe-III [cytosol]
   Genes: (WP_006821867.1 and WP_006822138.1 and WP_025387957.1 and WP_081466602.1) or (WP_006822137.1 and WP_006822138.1 and WP_025387957.1 and WP_081466602.1)

21. Salmochelin S4 Fe III reduction Fe III unloading (SALCHS4FER1)
   FADH2 + 2 Salmochelin-S4-Fe-III -> FAD + 2 Fe2+ + 2 H+ + 2 Salmochelin-S4  (cytosol)

22. Salmochelin S4 transport secretion periplasm (SALCHS4tex)
   H+ [periplasm] + Salmochelin-S4 [periplasm] -> H+ [cytosol] + Salmochelin-S4 [extracellular space]

23. Cadmium (Cd+2) ABC transporter (periplasm) (CD2abcpp), EC 3.6.3.46
   ATP [cytosol] + Cadmium [cytosol] + H2O [cytosol] -> ADP [cytosol] + H+ [cytosol] + Phosphate [cytosol] + Cadmium [periplasm]
   Genes: WP_025388356.1

24. Cadmium (+2) transport in via permease (no H+) (CD2tpp)
   Cadmium [periplasm] -> Cadmium [cytosol]
   Genes: WP_006822876.1

25. Cadmium (Cd+2) transport out via proton antiport (periplasm) (CD2t3pp)
   Cadmium [cytosol] + H+ [periplasm] -> H+ [cytosol] + Cadmium [periplasm]
   Genes: WP_025387370.1 or WP_025387644.1

26. Cobalt (Co+2) ABC transporter (periplasm) (COBALT2abcpp)
   ATP [cytosol] + Co2+ [cytosol] + H2O [cytosol] -> ADP [cytosol] + H+ [cytosol] + Phosphate [cytosol] + Co2+ [periplasm]
   Genes: WP_025388356.1

27. Cobalt transport in via permease (no H+) (COBALT2tpp)
   Co2+ [periplasm] -> Co2+ [cytosol]
   Genes: WP_006822876.1

28. Cobalt (Co+2) transport out via proton antiport (periplasm) (COBALT2t3pp)
   Co2+ [cytosol] + H+ [periplasm] -> H+ [cytosol] + Co2+ [periplasm]
   Genes: WP_025387370.1 or WP_025387644.1

29. Copper (Cu+2) ABC transporter (periplasm) (CU2abcpp), EC 3.6.3.4
   ATP [cytosol] + Cu2+ [cytosol] + H2O [cytosol] -> ADP [cytosol] + H+ [cytosol] + Phosphate [cytosol] + Cu2+ [periplasm]
   Genes: WP_025388356.1

30. Copper transport in via permease (no H+) (CU2tpp)
   Cu2+ [periplasm] -> Cu2+ [cytosol]
   Genes: WP_006822876.1

31. Potassium transport in via proton symport (periplasm) (Kt2pp)
   H+ [periplasm] + Potassium [periplasm] -> H+ [cytosol] + Potassium [cytosol]
   Genes: WP_006822012.1

32. Potassium transport out via proton antiport (periplasm) (Kt3pp)
   Potassium [cytosol] + H+ [periplasm] -> H+ [cytosol] + Potassium [periplasm]
   Genes: WP_025386864.1

33. Manganese (Mn+2) transport out via proton antiport (periplasm) (MN2t3pp)
   Mn2+ [cytosol] + H+ [periplasm] -> H+ [cytosol] + Mn2+ [periplasm]
   Genes: WP_025387370.1 or WP_025387644.1

34. Manganese transport in via permease (no H+) (MN2tpp)
   Mn2+ [periplasm] -> Mn2+ [cytosol]
   Genes: WP_006822876.1

35. Nitrite transport in via proton symport, reversible (periplasm) (NO2t2rpp)
   H+ [periplasm] + Nitrite [periplasm] <-> H+ [cytosol] + Nitrite [cytosol]
   Genes: WP_025387720.1

36. Nitrate transport in via nitrite antiport (periplasm) (NO3t7pp)
   Nitrite [cytosol] + Nitrate [periplasm] -> Nitrate [cytosol] + Nitrite [periplasm]
   Genes: WP_025387720.1

37. Zinc (Zn+2) ABC transporter, efflux (periplasm) (ZN2abcpp), EC 3.6.3.5
   ATP [cytosol] + H2O [cytosol] + Zinc [cytosol] -> ADP [cytosol] + H+ [cytosol] + Phosphate [cytosol] + Zinc [periplasm]
   Genes: WP_025388355.1 or WP_025388356.1

38. Zinc transport in via permease (no H+) (ZN2tpp)
   Zinc [periplasm] -> Zinc [cytosol]
   Genes: WP_006822876.1

39. Zinc (Zn+2) transport out via proton antiport (periplasm) (ZN2t3pp)
   Zinc [cytosol] + H+ [periplasm] -> H+ [cytosol] + Zinc [periplasm]
   Genes: WP_025387370.1 or WP_025387644.1

Genes: WP_025386864.1, WP_025388356.1, WP_025387370.1, WP_025387644.1, WP_006822876.1, WP_025387071.1, WP_025387996.1, WP_006821867.1, WP_006822138.1, WP_025387957.1, WP_081466602.1, WP_006822137.1, WP_025388112.1, WP_006822012.1, WP_006821618.1, WP_025387731.1, WP_081748481.1, WP_025387720.1, WP_025388355.1